all_models_refined (auz107/DS_Lab): Phenylalanine, tyrosine and tryptophan biosynthesis
Organism: Scheffersomyces stipitis
16 reactions and 14 genes.

- H+_H + NADPH_C21H30N7O17P3 + 3-Dehydroshikimate_C7H8O5 => NADP+_C21H29N7O17P3 + Shikimate_C7H10O5. Shikimate:NADP+ 3-oxidoreductase, encoded by PICST_89141.
- NADP+_C21H29N7O17P3 + Prephenate_C10H10O6 => H+_H + CO2_CO2 + NADPH_C21H30N7O17P3 + 3-(4-Hydroxyphenyl)pyruvate_C9H8O4. Prephenate:NADP+ oxidoreductase(decarboxylating), encoded by PICST_52223.
- L-Glutamate_C5H9NO4 + 3-(4-Hydroxyphenyl)pyruvate_C9H8O4 <=> 2-Oxoglutarate_C5H6O5 + L-Tyrosine_C9H11NO3. L-Tyrosine:2-oxoglutarate aminotransferase, encoded by PICST_28702 or PICST_34099 or PICST_66767.
- L-Glutamate_C5H9NO4 + Phenylpyruvate_C9H8O3 <=> 2-Oxoglutarate_C5H6O5 + L-Phenylalanine_C9H11NO2. L-Phenylalanine:2-oxoglutarate aminotransferase, encoded by PICST_28702 or PICST_34099 or PICST_66767.
- ATP_C10H16N5O13P3 + Shikimate_C7H10O5 => ADP_C10H15N5O10P2 + Shikimate 3-phosphate_C7H11O8P. ATP:shikimate 3-phosphotransferase, encoded by PICST_89141.
- Phosphoenolpyruvate_C3H5O6P + Shikimate 3-phosphate_C7H11O8P => Orthophosphate_H3PO4 + 5-O-(1-Carboxyvinyl)-3-phosphoshikimate_C10H13O10P. Phosphoenolpyruvate:3-phosphoshikimate, encoded by PICST_89141.
- 5-O-(1-Carboxyvinyl)-3-phosphoshikimate_C10H13O10P => Orthophosphate_H3PO4 + Chorismate_C10H10O6. 5-O-(1-Carboxyvinyl)-3-phosphoshikimate phosphate-lyase, encoded by PICST_90939.
- L-Glutamine_C5H10N2O3 + Chorismate_C10H10O6 => Pyruvate_C3H4O3 + L-Glutamate_C5H9NO4 + Anthranilate_C7H7NO2. chorismate pyruvate-lyase (amino-accepting; anthranilate-forming), encoded by PICST_85710.
- 5-Phospho-alpha-D-ribose 1-diphosphate_C5H13O14P3 + Anthranilate_C7H7NO2 => Diphosphate_P2H4O7 + N-(5-Phospho-D-ribosyl)anthranilate_C12H16NO9P. N-(5-Phospho-D-ribosyl)anthranilate:pyrophosphate, encoded by PICST_34016.
- N-(5-Phospho-D-ribosyl)anthranilate_C12H16NO9P => 1-(2-Carboxyphenylamino)-1-deoxy-D-ribulose 5-phosphate_C12H16NO9P. N-(5-Phospho-beta-D-ribosyl)anthranilate ketol-isomerase, no gene assigned.
- 1-(2-Carboxyphenylamino)-1-deoxy-D-ribulose 5-phosphate_C12H16NO9P => H2O_H2O + CO2_CO2 + Indoleglycerol phosphate_C11H14NO6P. 1-(2-Carboxyphenylamino)-1-deoxy-D-ribulose-5-phosphate, encoded by PICST_91065.
- H2O_H2O + Phosphoenolpyruvate_C3H5O6P + D-Erythrose 4-phosphate_C4H9O7P => Orthophosphate_H3PO4 + 2-Dehydro-3-deoxy-D-arabino-heptonate 7-phosphate_C7H13O10P. Phosphoenolpyruvate:D-erythrose-4-phosphate, encoded by PICST_80434 and PICST_83093.
- 2-Dehydro-3-deoxy-D-arabino-heptonate 7-phosphate_C7H13O10P => Orthophosphate_H3PO4 + 3-Dehydroquinate_C7H10O6. 2-Dehydro-3-deoxy-D-arabino-heptonate 7-phosphate phosphate-lyase, encoded by PICST_89141.
- 3-Dehydroquinate_C7H10O6 => H2O_H2O + 3-Dehydroshikimate_C7H8O5. 3-Dehydroquinate hydro-lyase, encoded by PICST_62322 or PICST_89141.
- Chorismate_C10H10O6 => Prephenate_C10H10O6. Chorismate pyruvatemutase, encoded by PICST_33690 or PICST_73224.
- Prephenate_C10H10O6 => H2O_H2O + CO2_CO2 + Phenylpyruvate_C9H8O3. prephenate hydro-lyase (decarboxylating; phenylpyruvate-forming), encoded by PICST_33690.